Pyrimidine catabolism in Escherichia coli P0302308 4
Subsystem of AGORA2 Escherichia coli P0302308 4, a genome-scale metabolic model of Escherichia coli P0302308 4, version 2.01. It holds 12 reactions and 7 genes.

- cytosine + Water + proton → Ammonium + uracil in the cytosol. Cytosine Deaminase (EC 3.5.4.1), encoded by ECP03023084_RS19770.
- hydrogenphosphate + Uridine ⇌ alpha-D-Ribose 1-phosphate + uracil in the cytosol. Pyrimidine-Nucleoside Phosphorylase (Uracil) (EC 2.4.2.2, 2.4.2.3), encoded by ECP03023084_RS02930.
- dUTP + Water → dUMP + proton + Diphosphate in the cytosol. DUTP Diphosphatase (EC 3.6.1.-, 3.6.1.23, 3.6.1.9), encoded by ECP03023084_RS03870.
- dUMP + Water → Deoxyuridine + hydrogenphosphate in the cytosol. 5-Nucleotidase (dUMP) (EC 3.1.3.5, 3.1.3.89), encoded by ECP03023084_RS19045 or ECP03023084_RS08255.
- 5-Methylcytosine + Water + proton → Ammonium + Thymine in the cytosol. 5-Methylcytosine aminohydrolase (EC 3.5.4.1), encoded by ECP03023084_RS19770.
- hydrogenphosphate + Thymidine ⇌ 2-Deoxy-D-ribose 1-phosphate + Thymine in the cytosol. Thymidine Phosphorylase (EC 2.4.2.2, 2.4.2.4), encoded by ECP03023084_RS00100.
- Water + UMP → hydrogenphosphate + Uridine in the cytosol. 5-Nucleotidase (UMP) (EC 3.1.3.5), encoded by ECP03023084_RS19045.
- dCMP + Water → Deoxycytidine + hydrogenphosphate in the cytosol. 5-Nucleotidase (dCMP) (EC 3.1.3.5, 3.1.3.89), encoded by ECP03023084_RS19045.
- Deoxycytidine + Water + proton → Deoxyuridine + Ammonium in the cytosol. Deoxycytidine Deaminase (EC 3.5.4.5), encoded by ECP03023084_RS11025.
- CMP + Water → Cytidine + hydrogenphosphate in the cytosol. 5-Nucleotidase (CMP) (EC 3.1.3.5, 3.1.3.91), encoded by ECP03023084_RS19045.
- Cytidine + Water + proton → Ammonium + Uridine in the cytosol. Cytidine Deaminase (EC 3.5.4.5), encoded by ECP03023084_RS11025.
- dTMP + Water → hydrogenphosphate + Thymidine in the cytosol. 5-Nucleotidase (dTMP) (EC 3.1.3.35, 3.1.3.5, 3.1.3.89), encoded by ECP03023084_RS19045.